EMBL GEMs Xanthomonas massiliensis SN8: Amino acids and related molecules
Organism: Xanthomonas massiliensis SN8
6 reactions and 3 genes.
The model file names no subsystems; reactions are grouped by the subsystem or pathway that their identifiers have in BiGG, VMH, KEGG or MetaCyc, so a group may be only a fragment of its pathway.

1. Arginase, EC 3.5.3.1
   L-Arginine + H2O => Urea + L Ornithine  (cytosol)
   Genes: WP_066091937.1

2. Ornithine carbamoyltransferase, EC 2.1.3.3
   Carbamoyl phosphate + L Ornithine <=> L-Citrulline + H+ + Phosphate  (cytosol)

3. Dihydroxy acid dehydratase  2 3 dihydroxy 3 methylpentanoate
   (R)-2,3-Dihydroxy-3-methylpentanoate => H2O + R 2 Oxo 3 methylpentanoate  (cytosol)

4. Isoleucine dehydrogenase, EC 1.4.1.20, 1.4.1.9
   H2O + L-Isoleucine + NAD+ <=> H+ + NADH + Ammonium + R 2 Oxo 3 methylpentanoate  (cytosol)
   Genes: WP_066097280.1

5. Gamma glutamyltransferase, EC 3.4.19, 3.4.19.13
   Reduced glutathione + H2O <=> Cys-Gly + L-Glutamate  (extracellular space)
   Genes: WP_078059604.1

6. Methylmalonate semialdehyde dehydrogenase  acylating
   CoA + NAD+ + S Methylmalonate semialdehyde => CO2 + NADH + Propanoyl-CoA  (cytosol)

Genes: WP_066091937.1, WP_078059604.1, WP_066097280.1